One subsystem of L_lactis_310 (DriesClose/Validation-PaRMMoSaHN), a genome-scale metabolic model of an organism or community that the file does not name: 5 reactions and 3 genes.

reaction | equation | compartment | EC | gene rule | PMID
L-serine ammonia-lyase | L-Serine → Pyruvate + NH3 | cytosol | 4.3.1.19, 4.2.1.16 | MAHDIM_04865 and MAHDIM_04870 | -
L-Serine hydro-lyase (deaminating) | L-Serine ⇌ H2O + Dehydroalanine | cytosol | 4.3.1.17, 4.2.1.13 | MAHDIM_04865 and MAHDIM_04870 | -
2-Aminoacrylate aminohydrolase | H2O + Dehydroalanine → Pyruvate + NH3 | cytosol | 4.3.1.17, 4.2.1.13 | MAHDIM_04865 and MAHDIM_04870 | -
5,10-Methylenetetrahydrofolate:glycine hydroxymethyltransferase | H2O + Glycine + 5-10-Methylenetetrahydrofolate ⇌ L-Serine + Tetrahydrofolate | cytosol | 2.1.2.1 | MAHDIM_03505 | -
5,10-methylenetetrahydromethanopterin:glycine hydroxymethyltransferase | L-Serine + H4MPT → H2O + Glycine + 5,10-Methylenetetrahydromethanopterin | cytosol | 2.1.2.1 | MAHDIM_03505 | - Closed in the default model.

Subsystem: glycine betaine degradation I